GCF_964063395.1_Pediococcus_parvulus_F2-sp2-RGJ_protein_gapfilled_noO2_appliedMedium (Shinzen31/content): Pantothenate and CoA biosynthesis
Organism: an organism or community that the file does not name
8 reactions and 5 genes.
The model file names no subsystems; reactions are grouped by the subsystem or pathway that their identifiers have in BiGG, VMH, KEGG or MetaCyc, so a group may be only a fragment of its pathway.

reaction | equation | compartment | EC | gene rule | PMID
CoA:apo-[acyl-carrier-protein] pantetheinephosphotransferase | apo-ACP + CoA ⇌ Adenosine 3-5-bisphosphate + ACP | cytosol | 2.7.8.-, 2.7.8.7 | WP_260274579.1 | -
ATP:pantothenate 4'-phosphotransferase | PAN + ATP → 4-phosphopantothenate + ADP + H+ | cytosol | 2.7.1.33 | WP_068806794.1 | -
(R)-4'-Phosphopantothenate:L-cysteine ligase | ATP + L-Cysteine + 4-phosphopantothenate → PPi + AMP + 2 H+ + (R)-4'-Phosphopantothenoyl-L-cysteine | cytosol | 6.3.2.5, 6.3.2.51 | WP_260267605.1 | -
N-[(R)-4'-Phosphopantothenoyl]-L-cysteine carboxy-lyase | (R)-4'-Phosphopantothenoyl-L-cysteine + H+ → Phosphopantetheine + CO2 | cytosol | 4.1.1.36 | WP_260267605.1 | -
ATP:pantetheine-4'-phosphate adenylyltransferase | ATP + Phosphopantetheine → PPi + Dephospho-CoA | cytosol | 2.7.7.3 | WP_057784505.1 | -
ATP:dephospho-CoA 3'-phosphotransferase | Dephospho-CoA + ATP → ADP + CoA + H+ | cytosol | 2.7.1.24 | WP_057783094.1 | -
(R)-4'-Phosphopantothenate:L-cysteine ligase | CTP + L-Cysteine + 4-phosphopantothenate → PPi + CMP + 2 H+ + (R)-4'-Phosphopantothenoyl-L-cysteine | cytosol | 6.3.2.5 | WP_260267605.1 | -
ATP:pantothenate 4'-phosphotransferase | Pantetheine + ATP → ADP + H+ + Phosphopantetheine | cytosol | 2.7.1.33, 2.7.1.34 | WP_068806794.1 | -

Genes: WP_260267605.1, WP_260274579.1, WP_057783094.1, WP_068806794.1, WP_057784505.1